PROTEIN DEGRADATION in an organism or community that the file does not name
Subsystem of reduced_model_S39 (LewisLabUCSD/iCHO3K), a genome-scale metabolic model of an organism or community that the file does not name. It holds 4 reactions and 1 gene.

1. Lipoprotein Lipase
   hdl (high-density lipoprotein) -> 20 chsterol c + 160 cholesterol ester + hdl-remnant (high-density lipoprotein)  (extracellular space)
   Genes: Lpl

2. Lipoprotein Lipase
   ldl (low-density lipoprotein) -> 680 chsterol c + 1515 cholesterol ester + ldl-remnant (low-density lipoprotein)  (extracellular space)
   Genes: Lpl

3. Protein Degradation
   349 atp c10h12n5o13p3 + 349 h2o + apotransferin -> 27 l-argininium(1+) + 45 l-aspartate(1-) + 34 l-asparagine + 17 l-glutamine + 42 l-glutamate(1-) + 61 l-alanine + 349 phosphate + 32 l-proline + 10 l-methionine + 19 l-histidine + 349 adp c10h12n5o10p2 + 41 l-serine + 52 glycine + 30 l-threonine + 40 l-cysteine + 15 l-isoleucine + 65 l-leucine + 58 l-lysinium(1+) + 28 l-phenylalanine + 8 l-tryptophan + 26 l-tyrosine + 48 l-valine  (cytosol)

4. Protein Degradation
   43 h2o + 43 atp c10h12n5o13p3 + mitoapo-acp -> 3 l-alanine + 3 glycine + l-asparagine + 13 l-aspartate(1-) + 9 l-glutamate(1-) + l-argininium(1+) + 5 l-proline + 43 adp c10h12n5o10p2 + 43 phosphate + 3 l-glutamine + 3 l-serine + l-threonine + l-cysteine + 5 l-methionine + 3 l-phenylalanine + 4 l-tyrosine + 8 l-isoleucine + 10 l-leucine + 7 l-lysinium(1+) + 6 l-valine + l-histidine  (mitochondrion)